Pathway: Terpenoid backbone biosynthesis - Lactiplantibacillus plantarum B21
KEGG pathway lpb00900
Organism: Lactiplantibacillus plantarum B21 (Prokaryotes > Bacteria > Bacilli > Lactiplantibacillus)
The steps and any description are KEGG's general ones. This genome's genes are matched to them by orthology.
Class: Metabolism > Metabolism of terpenoids and polyketides

C10-C20 isoprenoid biosynthesis, bacteria (module M00364, complete in this genome):
1) Dimethylallyl diphosphate + Isopentenyl diphosphate => Geranyl diphosphate. Dimethylallyl diphosphate + Isopentenyl diphosphate <=> Diphosphate + Geranyl diphosphate (R01658, EC 2.5.1.1). Catalysed by geranylgeranyl diphosphate synthase, type II: SH83_06660.
2) Geranyl diphosphate + Isopentenyl diphosphate => trans,trans-Farnesyl diphosphate. Geranyl diphosphate + Isopentenyl diphosphate <=> Diphosphate + trans,trans-Farnesyl diphosphate (R02003, EC 2.5.1.10). Catalysed by geranylgeranyl diphosphate synthase, type II: SH83_06660.
3) trans,trans-Farnesyl diphosphate + Isopentenyl diphosphate => Geranylgeranyl diphosphate. trans,trans-Farnesyl diphosphate + Isopentenyl diphosphate <=> Diphosphate + Geranylgeranyl diphosphate (R02061, EC 2.5.1.29). Catalysed by geranylgeranyl diphosphate synthase, type II: SH83_06660.

C5 isoprenoid biosynthesis, mevalonate pathway (module M00095, partly present):
1) Acetyl-CoA <=> Acetoacetyl-CoA. Reaction R00238. No gene is listed for this step.
2) Acetoacetyl-CoA + Acetyl-CoA => (S)-3-Hydroxy-3-methylglutaryl-CoA. (S)-3-Hydroxy-3-methylglutaryl-CoA + CoA <=> Acetyl-CoA + H2O + Acetoacetyl-CoA (R01978, EC 2.3.3.10). Catalysed by hydroxymethylglutaryl-CoA synthase: SH83_08520.
3) (S)-3-Hydroxy-3-methylglutaryl-CoA => (R)-Mevalonate. Reaction R02082. No gene is listed for this step.
4) (R)-Mevalonate => (R)-5-Phosphomevalonate. ATP + (R)-Mevalonate <=> ADP + (R)-5-Phosphomevalonate (R02245, EC 2.7.1.36). Catalysed by mevalonate kinase: SH83_07220.
5) (R)-5-Phosphomevalonate => (R)-5-Diphosphomevalonate. ATP + (R)-5-Phosphomevalonate <=> ADP + (R)-5-Diphosphomevalonate (R03245, EC 2.7.4.2). Catalysed by phosphomevalonate kinase: SH83_07210.
6) (R)-5-Diphosphomevalonate => Isopentenyl diphosphate. ATP + (R)-5-Diphosphomevalonate <=> ADP + Orthophosphate + Isopentenyl diphosphate + CO2 (R01121, EC 4.1.1.33). Catalysed by diphosphomevalonate decarboxylase: SH83_07215.
7) Isopentenyl diphosphate <=> Dimethylallyl diphosphate (R01123, EC 5.3.3.2). Catalysed by isopentenyl-diphosphate Delta-isomerase: SH83_07205.

Further reactions:
- (S)-3-Hydroxy-3-methylglutaryl-CoA <=> (R)-Mevalonate. (R)-Mevalonate + CoA + 2 NAD+ <=> (S)-3-Hydroxy-3-methylglutaryl-CoA + 2 NADH + 2 H+ (R02081, EC 1.1.1.88). Catalysed by hydroxymethylglutaryl-CoA reductase: SH83_01970.
- D-Glyceraldehyde 3-phosphate + Pyruvate <=> 1-Deoxy-D-xylulose 5-phosphate. Pyruvate + D-Glyceraldehyde 3-phosphate <=> 1-Deoxy-D-xylulose 5-phosphate + CO2 (R05636, EC 2.2.1.7). Catalysed by 1-deoxy-D-xylulose-5-phosphate synthase: SH83_11050.
- 4-(Cytidine 5'-diphospho)-2-C-methyl-D-erythritol => 2-Phospho-4-(cytidine 5'-diphospho)-2-C-methyl-D-erythritol. 4-(Cytidine 5'-diphospho)-2-C-methyl-D-erythritol + ATP <=> 2-Phospho-4-(cytidine 5'-diphospho)-2-C-methyl-D-erythritol + ADP (R05634, EC 2.7.1.148). Catalysed by 4-diphosphocytidyl-2-C-methyl-D-erythritol kinase: ipk (SH83_02025).
- trans,trans-Farnesyl diphosphate => di-trans,poly-cis-Undecaprenyl diphosphate. trans,trans-Farnesyl diphosphate + 8 Isopentenyl diphosphate <=> di-trans,poly-cis-Undecaprenyl diphosphate + 8 Diphosphate (R06447, EC 2.5.1.31). Catalysed by undecaprenyl diphosphate synthase: SH83_08450.

Modules complete in this genome:
- C10-C20 isoprenoid biosynthesis, bacteria (M00364)
